Purine and Pyrimidine Biosynthesis in Klebsiella pneumoniae subsp. pneumoniae MGH 78578
Subsystem of model (Naufal-Alif28/KPN_GENRE), a genome-scale metabolic model of Klebsiella pneumoniae subsp. pneumoniae MGH 78578. It holds 5 reactions and 5 genes.
The model file names no subsystems; reactions are grouped by the subsystem or pathway that their identifiers have in BiGG, VMH, KEGG or MetaCyc, so a group may be only a fragment of its pathway.

1. Phosphoribosylaminoimidazole carboxylase (AIRC2), EC 6.3.4.18
   5-amino-1-(5-phospho-D-ribosyl)imidazole + ATP C10H12N5O13P3 + Bicarbonate → 5-phosphoribosyl-5-carboxyaminoimidazole + ADP C10H12N5O10P2 + H+ + Phosphate  (cytosol)
   Genes: purK Closed in the default model.

2. Phosphoribosylaminoimidazole carboxylase (mutase rxn) (AIRC3), EC 5.4.99.18
   5-amino-1-(5-phospho-D-ribosyl)imidazole-4-carboxylate → 5-phosphoribosyl-5-carboxyaminoimidazole  (cytosol)
   Genes: purE Closed in the default model.

3. CTP synthase (glutamine) (CTPS2), EC 6.3.4.2
   ATP C10H12N5O13P3 + L-Glutamine + H2O + UTP C9H11N2O15P3 → ADP C10H12N5O10P2 + CTP C9H12N3O14P3 + L-Glutamate + 2 H+ + Phosphate  (cytosol)
   Genes: pyrG

4. IMP dehydrogenase (IMPD), EC 1.1.1.205
   H2O + IMP C10H11N4O8P + Nicotinamide adenine dinucleotide → H+ + Nicotinamide adenine dinucleotide - reduced + Xanthosine 5'-phosphate  (cytosol)
   Genes: guaB

5. GMP synthase (GMPS2), EC 6.3.5.2
   ATP C10H12N5O13P3 + L-Glutamine + H2O + Xanthosine 5'-phosphate → AMP C10H12N5O7P + L-Glutamate + GMP C10H12N5O8P + 2 H+ + Diphosphate  (cytosol)
   Genes: guaA